Alternate Carbon Metabolism in an organism or community that the file does not name
Subsystem of SRR9205668.asm1 (Gibbons-Lab/2021_microbiome_course_data), a genome-scale metabolic model of an organism or community that the file does not name. It holds 92 reactions and 75 genes.
The model file names no subsystems; reactions are grouped by the subsystem or pathway that their identifiers have in BiGG, VMH, KEGG or MetaCyc, so a group may be only a fragment of its pathway.

reaction | equation | compartment | EC | gene rule | PMID
S-Propane-1,2-diol facilitated transport | (S)-Propane-1,2-diol [extracellular space] <=> (S)-Propane-1,2-diol [cytosol] | several | - | - | -
Lacaldehyde reductase (S-propane-1,2-diol forming) | H+ + L-Lactaldehyde + NADH <=> (S)-Propane-1,2-diol + NAD+ | cytosol | 1.1.1.77 | k141_23_27 | -
Propanediol dehydratase | (S)-Propane-1,2-diol => H2O + Propanal | cytosol | 4.2.1.28 | - | -
Aldehyde dehydrogenase (propanal, NADP) | H2O + NADP+ + Propanal => 2 H+ + NADPH + Propionate (n-C3:0) | cytosol | - | k141_13_54 | -
Acetate-CoA ligase (ADP-forming) | ATP + CoA + Propionate (n-C3:0) => ADP + Phosphate + Propanoyl-CoA | cytosol | 6.2.1.13 | k141_21_172 | -
Propanoyl-CoA: succinate CoA-transferase | Propanoyl-CoA + Succinate => Propionate (n-C3:0) + Succinyl-CoA | cytosol | 2.8.3.1 | k141_35_61 | -
Propionate kinase | ADP + Propanoyl phosphate <=> ATP + Propionate (n-C3:0) | cytosol | 2.7.2.15 | k141_5_61 | -
Methylmalonyl-CoA mutase | Succinyl-CoA => (S)-Methylmalonyl-CoA | cytosol | - | k141_13_55 | -
Methylmalonyl-CoA decarboxylase | H+ + (S)-Methylmalonyl-CoA => CO2 + Propanoyl-CoA | cytosol | 4.1.1.41, 4.1.1.9 | k141_39_104 | -
Phosphate acetyltransferase | Phosphate + Propanoyl-CoA => CoA + Propanoyl phosphate | cytosol | 2.3.1.222, 2.3.1.8 | k141_13_127 | -
Methylmalonyl-CoA epimerase | (R)-Methylmalonyl-CoA <=> (S)-Methylmalonyl-CoA | cytosol | 5.1.99.1 | k141_39_105 | -
Methylmalonyl-CoA mutase | Succinyl-CoA => (R)-Methylmalonyl-CoA | cytosol | 5.4.99.2 | k141_13_55 or (k141_13_55 and k141_13_56) | -
3-oxoacid CoA-transferase (Succinyl-CoA: 3-methylbutanoate) | 3-Methylbutanoic acid + Succinyl-CoA <=> Isovaleryl-CoA + Succinate | cytosol | - | k141_35_61 or k141_44_4 | -
1,3-propanediol dehydrogenase | 3-Hydroxypropanal + H+ + NADPH <=> 1,3-Propanediol + NADP+ | cytosol | - | k141_13_54 | -
Alpha-amylase | 1,4-alpha-D-glucan => Maltohexaose | cytosol | - | k141_36_177 | -
Amylomaltase (maltohexaose) | Maltose + Maltohexaose => D-Glucose + Maltoheptaose | cytosol | 2.4.1.25 | k141_13_20 | -
Maltodextrin glucosidase (maltoheptaose) | H2O + Maltoheptaose => D-Glucose + Maltohexaose | cytosol | 3.2.1.20 | k141_13_10 | -
Maltodextrin glucosidase (maltohexaose) | H2O + Maltohexaose => D-Glucose + Maltopentaose | cytosol | 3.2.1.20 | k141_13_10 | -
Amylomaltase (maltopentaose) | Maltose + Maltopentaose => D-Glucose + Maltohexaose | cytosol | 2.4.1.25 | k141_13_20 | -
Maltodextrin glucosidase (maltopentaose) | H2O + Maltopentaose => D-Glucose + Maltotetraose | cytosol | 3.2.1.20, 3.2.1.74 | k141_13_10 | -
Amylomaltase (maltotetraose) | Maltose + Maltotetraose => D-Glucose + Maltopentaose | cytosol | 2.4.1.25 | k141_13_20 | -
Maltodextrin glucosidase (maltotetraose) | H2O + Maltotetraose => D-Glucose + Maltotriose | cytosol | - | k141_13_10 | -
Amylomaltase (maltotriose) | Maltose + Maltotriose => D-Glucose + Maltotetraose | cytosol | 2.4.1.25 | k141_13_20 | -
Maltodextrin glucosidase (maltotriose) | H2O + Maltotriose => D-Glucose + Maltose | cytosol | 3.2.1.20 | k141_13_10 or k141_23_101 | -
Maltose trehalose isomerase | Trehalose <=> Maltose | cytosol | 5.4.99.16 | k141_13_12 | -
N-acetylmuramate 6-phosphate hydrolase | N-acetylmuramate 6-phosphate + H2O => N-Acetyl-D-glucosamine 6-phosphate + D-Lactate | cytosol | 4.2.1.126 | k141_13_60 | -
N-acetylmannosamine 6-phosphate epimerase | N-Acetyl-D-mannosamine 6-phosphate <=> N-Acetyl-D-glucosamine 6-phosphate | cytosol | 5.1.3.9 | - | -
Alcohol dehydrogenase (methanol) | Methanol + NAD+ <=> Formaldehyde + H+ + NADH | cytosol | 1.1.1.244 | k141_23_27 or k141_58_23 | -
Alcohol dehydrogenase (glycerol) | D-Glyceraldehyde + H+ + NADH <=> Glycerol + NAD+ | cytosol | 1.1.1.21, 1.1.1.72 | k141_21_86 or k141_23_27 | -
Glycerol kinase | ATP + Glycerol => ADP + Glycerol 3-phosphate + H+ | cytosol | 2.7.1.30 | k141_57_76 | -
Glycerol-3-phosphate dehydrogenase (NADP) | Glycerol 3-phosphate + NADP+ <=> Dihydroxyacetone phosphate + H+ + NADPH | cytosol | 1.1.1.94 | k141_21_219 | -
Alkaline phosphatase | Dihydroxyacetone phosphate + H2O => Dihydroxyacetone + Phosphate | cytosol | 3.1.3.1, 3.1.3.2 | k141_15_44 or k141_16_8 or k141_39_20 | -
Dihydroxyacetone phosphotransferase | Dihydroxyacetone + Phosphoenolpyruvate => Dihydroxyacetone phosphate + Pyruvate | cytosol | 2.7.1.121 | k141_28_62 or (k141_28_61 and k141_28_62) | -
Rhamnulose-1-phosphate aldolase | L-Rhamnulose 1-phosphate <=> Dihydroxyacetone phosphate + L-Lactaldehyde | cytosol | 4.1.2.19 | k141_23_25 or k141_23_29 | -
Tagatose-bisphosphate aldolase | D-Tagatose 1,6-biphosphate <=> Dihydroxyacetone phosphate + Glyceraldehyde 3-phosphate | cytosol | 4.1.2.40 | k141_35_320 | -
Alcohol dehydrogenase (butanol) | Butanol + NAD+ <=> Butanal + H+ + NADH | cytosol | 1.1.1.- | k141_23_27 | -
Aldehyde dehydrogenase (butanal, NAD) | Butanal + H2O + NAD+ => Butyrate (n-C4:0) + 2 H+ + NADH | cytosol | - | - | -
N-acetyl-D-mannosamine kinase | N-Acetyl-D-mannosamine + ATP => N-Acetyl-D-mannosamine 6-phosphate + ADP + H+ | cytosol | 2.7.1.60 | k141_35_411 | -
L-arabinose isomerase | L-Arabinose <=> L-Ribulose | cytosol | 5.3.1.4, 5.3.1.5 | - | -
L-ribulokinase (L-ribulose) | ATP + L-Ribulose => ADP + H+ + L-Ribulose 5-phosphate | cytosol | 2.7.1.16 | k141_57_147 | -
L-ribulose-phosphate 4-epimerase | L-Ribulose 5-phosphate <=> D-Xylulose 5-phosphate | cytosol | 5.1.3.4 | k141_13_150 | -
6-phospho-beta-glucosidase | 6-Phospho-beta-D-glucosyl-(1,4)-D-glucose + H2O => D-Glucose 6-phosphate + D-Glucose | cytosol | - | - | -
Phosphoglucomutase | D-Glucose 1-phosphate <=> D-Glucose 6-phosphate | cytosol | 5.4.2.2, 5.4.2.5, 5.4.2.8 | k141_39_20 or k141_39_61 or k141_57_187 or k141_57_22 | -
3,5-cyclic-nucleotide phosphodiesterase | Cyclic diguanosine monophosphate + H2O => 5-Phosphoguanylyl(3->5)guanosine + H+ | cytosol | - | k141_35_412 or k141_35_420 or k141_40_54 or k141_40_67 | -
D(-)-tartrate dehydratase | D-tartrate => H2O + Oxaloacetate | cytosol | 4.2.1.81 | k141_35_319 | -
D-fructose 1-phosphate phosphatase | D-Fructose 1-phosphate + H2O => D-Fructose + Phosphate | cytosol | - | k141_39_20 | -
Hexokinase (D-fructose:ATP) | ATP + D-Fructose => ADP + D-Fructose 6-phosphate + H+ | cytosol | 2.7.1.1, 2.7.1.4 | k141_21_118 or k141_35_387 or k141_35_411 or k141_35_496 | -
D-fructose 6-phosphate phosphatase | D-Fructose 6-phosphate + H2O => D-Fructose + Phosphate | cytosol | - | k141_39_20 | -
Mannitol-1-phosphate 5-dehydrogenase | D-Mannitol 1-phosphate + NAD+ <=> D-Fructose 6-phosphate + H+ + NADH | cytosol | 1.1.1.17 | k141_57_15 | -
Mannose-6-phosphate isomerase | D-Mannose 6-phosphate <=> D-Fructose 6-phosphate | cytosol | 5.3.1.8 | k141_13_24 or k141_58_53 | -
Sorbitol-6-phosphate dehydrogenase | NAD+ + D-Sorbitol 6-phosphate <=> D-Fructose 6-phosphate + H+ + NADH | cytosol | 1.1.1.140 | - | -
Beta-fructofuranosidase | H2O + Sucrose 6-phosphate => D-Fructose + D-Glucose 6-phosphate | cytosol | 3.2.1.26 | - | -
Fructose-1-phosphate kinase | ATP + D-Fructose 1-phosphate => ADP + D-Fructose 1,6-bisphosphate + H+ | cytosol | 2.7.1.56 | k141_35_387 | -
Glucosamine-6-phosphate deaminase | D-Glucosamine 6-phosphate + H2O => D-Fructose 6-phosphate + Ammonium | cytosol | 3.5.99.6 | k141_58_56 or k141_58_57 | -
Aldose-1-epimerase | Beta D-Galactose => D-Galactose | periplasm | 5.1.3.3 | k141_44_22 | -
A-galactosidase (melibiose) | H2O + Melibiose => D-Galactose + D-Glucose | cytosol | 3.2.1.22 | k141_23_6 | -
Galactokinase | ATP + D-Galactose <=> ADP + Alpha-D-Galactose 1-phosphate + H+ | cytosol | 2.7.1.6 | k141_13_161 | -
Galactitol-1-phosphate dehydrogenase | Galactitol 1-phosphate + NAD+ <=> H+ + NADH + D-Tagatose 6-phosphate | cytosol | 1.1.1.251 | - | -
Phosphofructokinase | ATP + D-Tagatose 6-phosphate => ADP + H+ + D-Tagatose 1,6-biphosphate | cytosol | 2.7.1.11, 2.7.1.144, 2.7.1.56 | k141_21_117 or k141_39_144 | -
Glycolate oxidase | Glycolate + Menaquinone 8 => Glyoxylate + Menaquinol 8 | cytosol | - | - | -
Hydroxypyruvate isomerase | Hydroxypyruvate <=> 2-Hydroxy-3-oxopropanoate | cytosol | 5.3.1.22 | - | -
Tartronate semialdehyde reductase | 2-Hydroxy-3-oxopropanoate + H+ + NADH <=> (R)-Glycerate + NAD+ | cytosol | 1.1.1.60 | - | -
Hydroxypyruvate reductase (NADH) | H+ + Hydroxypyruvate + NADH => (R)-Glycerate + NAD+ | cytosol | 1.1.1.26, 1.1.1.29, 1.1.1.81 | k141_21_181 or k141_35_211 or k141_39_55 or k141_57_116 | -
Hydroxypyruvate reductase (NADPH) | H+ + Hydroxypyruvate + NADPH => (R)-Glycerate + NADP+ | cytosol | 1.1.1.79, 1.1.1.81 | k141_57_116 | -
Myo-Inositol:oxygen oxidoreductase | Myo-Inositol + O2 <=> D-Glucuronate + H2O + H+ | cytosol | 1.13.99.1 | - | -
B-galactosidase | H2O + Lactose => D-Galactose + D-Glucose | cytosol | 3.2.1.108, 3.2.1.23 | k141_23_94 or k141_46_69 | -
B-galactosidase | H2O + Lactose => D-Galactose + D-Glucose | periplasm | 3.2.1.108, 3.2.1.23 | k141_35_359 or k141_46_70 | -
Lyxose isomerase | L-Lyxose => L-Xylulose | cytosol | 5.3.1.- | k141_23_28 | -
L-xylulokinase | ATP + L-Xylulose => ADP + H+ + L-Xylulose 5-phosphate | cytosol | 2.7.1.53 | k141_57_147 | -
L-xylulose 5-phosphate 3-epimerase | L-Xylulose 5-phosphate => L-Ribulose 5-phosphate | cytosol | 5.-.-.-, 5.1.3.22 | - | -
2-Oxobutanoate formate lyase | 2-Oxobutanoate + CoA => Formate + Propanoyl-CoA | cytosol | 2.3.1.54 | k141_35_378 or k141_44_17 or k141_44_18 or (k141_35_378 and k141_35_379) or (k141_35_379 and k141_44_18) or (k141_44_17 and k141_44_18) | -
Phosphomannomutase | D-Mannose 1-phosphate <=> D-Mannose 6-phosphate | cytosol | 5.4.2.8 | k141_57_187 or k141_57_22 | -
Propane-1,2-diol:NADP+ 1-oxidoreductase | H+ + D-Lactaldehyde + NADPH => (R)-Propane-1,2-diol + NADP+ | cytosol | 1.1.1 | k141_23_143 or k141_57_113 | -
Phosphopentomutase | Alpha-D-Ribose 1-phosphate <=> Alpha-D-Ribose 5-phosphate | cytosol | 5.4.2.2, 5.4.2.7 | k141_57_187 or k141_57_22 | -
Phosphopentomutase 2 (deoxyribose) | 2-Deoxy-D-ribose 1-phosphate <=> 2-Deoxy-D-ribose 5-phosphate | cytosol | 5.4.2.7 | - | -
Deoxyribose-phosphate aldolase | 2-Deoxy-D-ribose 5-phosphate => Acetaldehyde + Glyceraldehyde 3-phosphate | cytosol | 4.1.2.4 | k141_35_475 | -
Aldehyde dehydrogenase (acetaldehyde, NADP) | Acetaldehyde + H2O + NADP+ => Acetate + 2 H+ + NADPH | cytosol | 1.2.1.-, 1.2.1.4, 1.2.1.5 | k141_13_54 | -
L-rhamnose isomerase | L-Rhamnose <=> L-Rhamnulose | cytosol | 5.3.1.14 | k141_23_28 | -
Rhamnulokinase | ATP + L-Rhamnulose => ADP + H+ + L-Rhamnulose 1-phosphate | cytosol | 2.7.1.5 | k141_23_29 | -
Ribulose-5-Phosphate Phosphatase | H2O + D-Ribulose 5-phosphate => Phosphate + D-Ribulose | cytosol | - | k141_39_20 | -
Sucrose hydrolyzing enzyme | H2O + Sucrose => D-Fructose + D-Glucose | cytosol | 2.4.1.10, 2.4.1.4, 2.4.1.9, 3.2.1.10, 3.2.1.20, 3.2.1.26, 3.2.1.48 | k141_13_10 or k141_13_11 | -
Trehalose-6-phosphate hydrolase | H2O + Alpha,alpha'-Trehalose 6-phosphate => D-Glucose 6-phosphate + D-Glucose | cytosol | 3.2.1.122, 3.2.1.93 | k141_13_10 or k141_13_12 | -
Trehalose-phosphatase | H2O + Alpha,alpha'-Trehalose 6-phosphate => Phosphate + Trehalose | cytosol | 3.1.3.12 | k141_5_61 | -
UDPglucose 4-epimerase | UDPglucose <=> UDPgalactose | cytosol | 5.1.3.2 | k141_23_170 or k141_36_92 or k141_40_51 | -
UDPglucose pyrophosphohydrolase | H2O + UDPglucose => D-Glucose 1-phosphate + 2 H+ + UMP | periplasm | 3.6.1.45, 3.6.1.8, 3.6.1.9 | - | -
Acyl-CoA dehydrogenase (pentanoyl-CoA) | FAD + Pentanoyl-CoA <=> FADH2 + Pent-2-enoyl-CoA | cytosol | - | k141_39_154 | -
Xylose isomerase | D-Xylose <=> D-Xylulose | cytosol | 5.3.1.5 | - | -
Xylulokinase | ATP + D-Xylulose => ADP + H+ + D-Xylulose 5-phosphate | cytosol | 2.7.1.17 | k141_57_147 | -
Gluconokinase | ATP + D-Gluconate => 6-Phospho-D-gluconate + ADP + H+ | cytosol | 2.7.1.12 | k141_57_147 | -
Phosphogluconate phosphatase | 6-Phospho-D-gluconate + H2O => D-Gluconate + Phosphate | cytosol | - | k141_39_20 | -
Phenylacetate-CoA ligase | ATP + CoA + Phenylacetic acid => AMP + Phenylacetyl-CoA + Diphosphate | cytosol | 6.2.1.30 | k141_23_84 | -
Phenylacetyl-CoA thioesterase | H2O + Phenylacetyl-CoA => CoA + H+ + Phenylacetic acid | cytosol | - | - | -